SRR9219842.asm1 (Gibbons-Lab/2021_microbiome_course_data): Redox Metabolism
Organism: an organism or community that the file does not name
6 reactions and 10 genes.
The model file names no subsystems; reactions are grouped by the subsystem or pathway that their identifiers have in BiGG, VMH, KEGG or MetaCyc, so a group may be only a fragment of its pathway.

reaction | equation | compartment | EC | gene rule | PMID
ALDD1: Aldehyde dehydrogenase  formaldehyde  NAD | Formaldehyde + H2O + NAD+ => Formate + 2 H+ + NADH | cytosol | 1.2.1.46 | k141_363_80 or k141_999_18 or (k141_1136_125 and k141_175_5) | -
CYTBD2 | 2 H+ [cytosol] + Menaquinol 8 [cytosol] + 0.5 O2 [cytosol] => H2O [cytosol] + 2 H+ [extracellular space] + Menaquinone 8 [cytosol] | several | - | k141_143_57 and k141_467_11 and k141_745_106 | -
FCOAH2: Formyl coa hydrolase | Formyl-CoA(4-) + H2O => CoA + Formate + H+ | cytosol | 3.1.2.10 | k141_745_64 | -
NMO: Nitronate Monooxygenase | Ethanolamine + Reduced FMN + O2 => Acetaldehyde + FMN C17H19N4O9P + Nitrite + 6 H+ | cytosol | - | k141_1310_6 | -
CMCBTFL | Carboxymycobactin T (R=8 carbon, final carbon is carboxyl group) [cytosol] + Iron (Fe3+) [extracellular space] => Iron(III) chelated carboxymycobactin T (R=8 carbon, final carbon is carboxyl group) [cytosol] | several | - | k141_255_3 | -
CMCBTFU | Iron(III) chelated carboxymycobactin T (R=8 carbon, final carbon is carboxyl group) => Carboxymycobactin T (R=8 carbon, final carbon is carboxyl group) + Iron (Fe3+) + H+ | cytosol | - | k141_255_3 | -

Genes: k141_363_80, k141_999_18, k141_1136_125, k141_175_5, k141_255_3, k141_143_57, k141_467_11, k141_745_106, k141_745_64, k141_1310_6